Purine synthesis in Acinetobacter baumannii AC30
Subsystem of AGORA2 Acinetobacter baumannii AC30, a genome-scale metabolic model of Acinetobacter baumannii AC30, version 2.01. It holds 12 reactions and 11 genes.

reaction | equation | compartment | EC | gene rule | PMID
adenylsuccinate lyase | N6-(1,2-Dicarboxyethyl)-AMP ⇌ AMP + Fumarate | cytosol | 4.3.2.2 | Acinetobacter_baumannii_AC30__.RAST.CDS.2969 | -
adenylosuccinate lyase | (S)-2-[5-Amino-1-(5-phospho-D-ribosyl)imidazole-4-carboxamido]succinate ⇌ 5-Amino-1-(5-Phospho-D-ribosyl)imidazole-4-carboxamide + Fumarate | cytosol | 4.3.2.2 | Acinetobacter_baumannii_AC30__.RAST.CDS.2969 | -
Phosphoribosylaminoimidazolecarboxamide Formyltransferase | 10-Formyltetrahydrofolate + 5-Amino-1-(5-Phospho-D-ribosyl)imidazole-4-carboxamide ⇌ 5-Formamido-1-(5-phospho-D-ribosyl)imidazole-4-carboxamide + 5,6,7,8-Tetrahydrofolate | cytosol | 2.1.2.3 | 1224747.3.2822_12.peg | -
IMP Cyclohydrolase | H2O + IMP ⇌ 5-Formamido-1-(5-phospho-D-ribosyl)imidazole-4-carboxamide | cytosol | 2.1.2.3, 3.5.4.10 | 1224747.3.2822_12.peg | -
Glutamine Phosphoribosyldiphosphate Amidotransferase | L-glutamine + H2O + 5-Phospho-alpha-D-ribose 1-diphosphate → L-glutamate + Diphosphate + 5-Phospho-beta-D-ribosylamine | cytosol | 2.4.2.14 | 1224747.3.1396.peg | -
phosphoribosylglycinamide synthetase | ATP + Glycine + 5-Phospho-beta-D-ribosylamine → ADP + N1-(5-Phospho-D-ribosyl)glycinamide + H+ + phosphate | cytosol | 6.3.4.13 | 1224747.3.2821.peg | -
phosphoribosylglycinamide formyltransferase, irreversible | 10-Formyltetrahydrofolate + N1-(5-Phospho-D-ribosyl)glycinamide → N2-Formyl-N1-(5-phospho-D-ribosyl)glycinamide + H+ + 5,6,7,8-Tetrahydrofolate | cytosol | 2.1.2.2 | 1224747.3.3169_4.peg or 1224747.3.334_3.peg | -
Phosphoribosylformylglycinamidine Synthase | ATP + N2-Formyl-N1-(5-phospho-D-ribosyl)glycinamide + L-glutamine + H2O → ADP + 2-(Formamido)-N1-(5-phospho-D-ribosyl)acetamidine + L-glutamate + H+ + phosphate | cytosol | 6.3.5.3 | 1224747.3.312_5_6.peg or 1224747.3.312_5_6.peg | -
phosphoribosylaminoimidazole synthase | ATP + 2-(Formamido)-N1-(5-phospho-D-ribosyl)acetamidine → ADP + 5-amino-1-(5-phospho-D-ribosyl)imidazole + 2 H+ + phosphate | cytosol | 6.3.3.1 | 1224747.3.333_8.peg | -
Phosphoribosylaminoimidazole carboxylase | 5-amino-1-(5-phospho-D-ribosyl)imidazole + ATP + Bicarbonate → 5-amino-1-(5-phospho-D-ribosyl)imidazole-4-carboxylate + ADP + H+ + phosphate | cytosol | 4.1.1.21 | 1224747.3.1909_9.peg | -
phosphoribosylaminoimidazolesuccinocarboxamide synthase | 5-amino-1-(5-phospho-D-ribosyl)imidazole-4-carboxylate + L-aspartate + ATP → (S)-2-[5-Amino-1-(5-phospho-D-ribosyl)imidazole-4-carboxamido]succinate + ADP + H+ + phosphate | cytosol | 6.3.2.6 | 1224747.3.41_10.peg | -
GAR transformylase-T | ATP + Formate + N1-(5-Phospho-D-ribosyl)glycinamide → ADP + N2-Formyl-N1-(5-phospho-D-ribosyl)glycinamide + H+ + phosphate | cytosol | 2.1.2.- | Acinetobacter_baumannii_AC30__.RAST.CDS.3099 | -

Genes: Acinetobacter_baumannii_AC30__.RAST.CDS.2969, 1224747.3.2822_12.peg, 1224747.3.1909_9.peg, 1224747.3.3169_4.peg, 1224747.3.334_3.peg, Acinetobacter_baumannii_AC30__.RAST.CDS.3099, 1224747.3.1396.peg, 1224747.3.2821.peg, 1224747.3.333_8.peg, 1224747.3.41_10.peg, 1224747.3.312_5_6.peg